Organism: Saccharomyces cerevisiae
Category: Metabolic

## Description
The biosynthesis of cardiolipin (CL) begins in the endoplasmic reticulum. Glycerone phosphate interacts with an NADPH resulting in the release of NADP and glycerol 3-phosphate. Glycerol 3-phosphate reacts with glycerol-3-phosphate O-acyltransferase resulting in the release of 1-acyl-sn-glycerol 3-phosphate (lysophosphatidic acid or LysoPA). The resulting compound reacts with an acyl-CoA via lysophosphatidate acyltransferase, resulting in the release of a phosphatidic acid (PA or 1,2-diacyl-sn-glycerol 3-phosphate). Phosphatidic acid is transported to the mitochondrial outer membrane. Once in, it gets transported into the mitochondrial inner membrane. The phosphatidic acid reacts with cytidine triphosphate through a phosphatidate cytidyltransferase resulting in the release of a CDP-diacylglycerol (CDP-DG). The resulting compound reacts with a glycerol 3-phosphate through a CDP-diacylglycerol-glycerol-3-phosphate 3-phosphatidyltransferase resulting in the release of cytidine monophosphate and phosphatidylglycerophosphate (PGP). PGP reacts with phosphatidylglycerophosphatase GEP4 resulting in the release of phosphatidylglycerol (PG). PG reacts with a CDP-DG through a cardiolipin synthase resulting in the release of CL and cytidine monophosphate. Cardiolipin remodelling begins with the removal of an acyl chain to form 1-monolysocardiolipin (1-MLCL) via the lipase Cld1p. This is followed by the enzyme Taz1p transferring an acyl chain from a phospholipid (e.g. phosphatidylcholine) to reform cardiolipin.

## Proteins
Glycerol-3-phosphate O-acyltransferase 2 (GPT2, P36148); Glycerol-3-phosphate O-acyltransferase 1 (SCT1, P32784); acyl-CoA:lyso-phospholipid acyltransferase (ALE1, Q08548); Probable 1-acyl-sn-glycerol-3-phosphate acyltransferase (SLC1, P33333); Lipase 4 (TGL4, P36165); Lysophosphatidic acid:oleoyl-CoA acyltransferase 1 (LOA1, Q06508); Lipase 5 (TGL5, Q12043); CDP-diacylglycerol--glycerol-3-phosphate 3-phosphatidyltransferase (PGS1, P25578); Phosphatidate cytidylyltransferase, mitochondrial (TAM41, P53230); Phosphatidylglycerophosphatase GEP4, mitochondrial (GEP4, P38812); Protein UPS1, mitochondrial (UPS1, Q05776); Mitochondrial distribution and morphology protein 34 (MDM34, P53083); Phosphatidate cytidylyltransferase (CDS1, P38221); Mitochondrial distribution and morphology protein 35 (MDM35, O60200); Maintenance of mitochondrial morphology protein 1 (MMM1, P41800); Mitochondrial distribution and morphology protein 10 (MDM10, P18409); Mitochondrial distribution and morphology protein 12 (MDM12, Q92328); Cardiolipin synthase (CMP-forming) (CRD1, Q07560); lipase Cldp1 (CENPK1137D_3078, N1P9W4); transacylase Taz1p (CENPK1137D_1833, N1NWI7)

## Metabolites
(2E)-Hexadecenoyl-CoA; 1-MLCL(0:0/16:0/16:0/16:0); 1-palmitoylglycerol 3-phosphate; 2-MLCL(16:0/16:0/16:0/0:0); CDP-DG(14:1(9Z)/16:0); CDP-DG(18:1(9Z)/24:0); CL(14:1(9Z)/16:0/18:1(9Z)/24:0); Coenzyme A; Cytidine monophosphate; Cytidine triphosphate; Glycerol 3-phosphate; Glycerone phosphate; Hydrogen Ion; NADP; NADPH; PA(14:1(9Z)/16:0); PG(14:1(9Z)/16:0); PGP(14:1(9Z)/16:0); Palmityl-CoA; Phosphate; Pyrophosphate; Water

## Steps
1. Hydrogen Ion + Glycerone phosphate + NADPH => NADP + Glycerol 3-phosphate
2. (2E)-Hexadecenoyl-CoA + Glycerol 3-phosphate => Coenzyme A + 1-palmitoylglycerol 3-phosphate; catalysed by Glycerol-3-phosphate O-acyltransferase (GPT2, SCT1)
3. Palmityl-CoA + 1-palmitoylglycerol 3-phosphate => Coenzyme A + PA(14:1(9Z)/16:0); catalysed by oleoyl-CoA: lysophosphatidate acyltransferase (LOA1, ALE1, TGL4, SLC1, TGL5)
4. Transport: PA(14:1(9Z)/16:0) [Mitochondrial Outer Membrane] => PA(14:1(9Z)/16:0) [Inner Membrane]; transporter: Ups1/Mdm35p heterodimer (UPS1, MDM35)
5. Transport: PA(14:1(9Z)/16:0) [Endoplasmic Reticulum] => PA(14:1(9Z)/16:0) [Mitochondrial Outer Membrane]; transporter: ERMES COMPLEX (MMM1, MDM12, MDM10, MDM34)
6. Cytidine triphosphate + Hydrogen Ion + PA(14:1(9Z)/16:0) => Pyrophosphate + CDP-DG(14:1(9Z)/16:0); catalysed by Phosphatidate cytidylyltransferase (CDS1, TAM41); EC 2.7.7.41
7. CDP-DG(14:1(9Z)/16:0) + Glycerol 3-phosphate => Cytidine monophosphate + PGP(14:1(9Z)/16:0) + Hydrogen Ion; catalysed by CDP-diacylglycerol--glycerol-3-phosphate 3-phosphatidyltransferase (PGS1); EC 2.7.8.5
8. Water + PGP(14:1(9Z)/16:0) => PG(14:1(9Z)/16:0) + Phosphate; catalysed by Phosphatidylglycerophosphatase GEP4, mitochondrial (GEP4); EC 3.1.3.27
9. PG(14:1(9Z)/16:0) + CDP-DG(18:1(9Z)/24:0) => Cytidine monophosphate + CL(14:1(9Z)/16:0/18:1(9Z)/24:0) + Hydrogen Ion; catalysed by Cardiolipin synthase (CMP-forming) (CRD1); EC 2.7.8.41
10. CL(14:1(9Z)/16:0/18:1(9Z)/24:0) => CL(14:1(9Z)/16:0/18:1(9Z)/24:0) (the change is not specified)
11. CL(14:1(9Z)/16:0/18:1(9Z)/24:0) => 1-MLCL(0:0/16:0/16:0/16:0); catalysed by lipase Cldp1 (CENPK1137D_3078)
12. 1-MLCL(0:0/16:0/16:0/16:0) => 2-MLCL(16:0/16:0/16:0/0:0)
13. 2-MLCL(16:0/16:0/16:0/0:0) => 2-MLCL(16:0/16:0/16:0/0:0) (the change is not specified)
14. 2-MLCL(16:0/16:0/16:0/0:0) => CL(14:1(9Z)/16:0/18:1(9Z)/24:0); catalysed by transacylase Taz1p (CENPK1137D_1833)

Pathway: Cardiolipin Biosynthesis CL(14:1(9Z)/16:0/18:1(9Z)/24:0) (SMP0010214, PW011072)